Energy Metabolism in an organism or community that the file does not name
Subsystem of C_saccharolyticum (cdanielmachado/carveme_paper), a genome-scale metabolic model of an organism or community that the file does not name. It holds 9 reactions and 13 genes.
The model file names no subsystems; reactions are grouped by the subsystem or pathway that their identifiers have in BiGG, VMH, KEGG or MetaCyc, so a group may be only a fragment of its pathway.

1. Menaquinone:FAD oxidoreductase
   Flavin adenine dinucleotide reduced + Menaquinone 8 -> Flavin adenine dinucleotide oxidized + Menaquinol 8  (cytosol)
   Genes: ADL03781_1 and ADL05536_1 and ADL05537_1

2. Quinon:iron(III) oxidoreductase
   2 Fe3+ [extracellular space] + Ubiquinol [cytosol] -> 2 Fe2+ [extracellular space] + 2 H+ [extracellular space] + Ubiquinone [cytosol]

3. NADH dehydrogenase
   3 H+ [cytosol] + Nicotinamide adenine dinucleotide - reduced [cytosol] + Ubiquinone [cytosol] -> Nicotinamide adenine dinucleotide [cytosol] + 2 H+ [extracellular space] + Ubiquinol [cytosol]
   Genes: ADL05917_1 or ADL05920_1 or ADL05921_1

4. Succinate dehydrogenase cytochrome b
   Flavin adenine dinucleotide reduced + Ubiquinone -> Flavin adenine dinucleotide oxidized + Ubiquinol  (cytosol)
   Genes: ADL04087_1

5. Ferredoxin NADH linked hydrogenase
   3 H+ + Nicotinamide adenine dinucleotide - reduced + Ferredoxin (reduced form 4:2) -> 2 H2 + Nicotinamide adenine dinucleotide + Ferredoxin (oxidized form 4:2)  (cytosol)
   Genes: (ADL05119_1 and ADL05917_1 and ADL05929_1) or (ADL05917_1 and ADL05920_1 and ADL05921_1)

6. Ferredoxin NADPH linked hydrogenase
   2 H2 + Nicotinamide adenine dinucleotide phosphate + Ferredoxin (oxidized form 4:2) <-> 3 H+ + Nicotinamide adenine dinucleotide phosphate - reduced + Ferredoxin (reduced form 4:2)  (cytosol)
   Genes: ADL05917_1 and ADL05920_1 and ADL05921_1

7. NAD:FAD oxidoreductase
   Flavin adenine dinucleotide reduced + 2 Nicotinamide adenine dinucleotide + Ferredoxin (reduced form 4:2) <-> Flavin adenine dinucleotide oxidized + 2 Nicotinamide adenine dinucleotide - reduced + Ferredoxin (oxidized form 4:2)  (cytosol)
   Genes: ADL05536_1 and ADL05537_1

8. Rubredoxin oxidoreductase
   Nicotinamide adenine dinucleotide - reduced + 2 Rubredoxin oxidized -> H+ + Nicotinamide adenine dinucleotide + 2 Rubredoxin reduced  (cytosol)
   Genes: (ADL04222_1 and ADL04410_1) or (ADL04410_1 and ADL06603_1)

9. Rubredoxin oxygen reductase
   4 H+ + O2 + 4 Rubredoxin reduced -> 2 H2O + 4 Rubredoxin oxidized  (cytosol)
   Genes: (ADL03554_1 and ADL04222_1) or (ADL03554_1 and ADL06603_1)

Genes: ADL03781_1, ADL05536_1, ADL05537_1, ADL05119_1, ADL05917_1, ADL05929_1, ADL05920_1, ADL05921_1, ADL04222_1, ADL04410_1, ADL06603_1, ADL03554_1, ADL04087_1